One subsystem of AGORA2 Klebsiella pneumoniae subsp pneumoniae ST258 K28BO, a genome-scale metabolic model of Klebsiella pneumoniae subsp pneumoniae ST258 K28BO, version 2.01: 3 reactions and 4 genes.
Reactions are grouped by the subsystem they have in other AGORA2 strains.

1. 3-Hydroxy-OPC4-CoA :NAD+ Oxidoreductase
   3-Hydroxy-OPC4-CoA + NAD+ <=> 3-Oxo-OPC4-CoA + H+ + NADH  (cytoplasm)
   Genes: BN427_RS10460 or BN427_RS11760 or WP_071526697.1 or BN427_RS03720

2. 3-Hydroxy-OPC6-CoA:NAD+ Oxidoreductase
   3-Hydroxy-OPC6-CoA + NAD+ <=> 3-Oxo-OPC6-CoA + H+ + NADH  (cytoplasm)
   Genes: BN427_RS11760 or BN427_RS10460 or WP_071526697.1 or BN427_RS03720

3. 3-Hydroxy-OPC8-CoA:NAD+ Oxidoreductase
   3-Hydroxy-OPC8-CoA + NAD+ <=> 3-Oxo-OPC8-CoA + H+ + NADH  (cytoplasm)
   Genes: BN427_RS10460 or BN427_RS11760 or WP_071526697.1 or BN427_RS03720

Subsystem: Fatty acid biosynthesis